Lreu_ra_ke (Lactobacillus_reuteri_MM41A_GEM): Limonene and pinene degradation
Organism: Limosilactobacillus reuteri
4 reactions and 1 gene.

reaction | equation | compartment | EC | gene rule | PMID
R06390: monoterpene epsilon-lactone hydrolase | H2O + (4R,7R)-4-Isopropenyl-7-methyl-2-oxo-oxepanone -> (3R)-6-Hydroxy-3-isopropenyl-heptanoate | unknownCompartment1 | - | MBLCLPDI_01682 | -
R06391: isopropenylmethyloxepan-2-one lactonohydrolase | H2O + (3S,6R)-6-Isopropenyl-3-methyl-2-oxo-oxepanone -> (5R)-6-Hydroxy-5-isopropenyl-2-methylhexanoate | unknownCompartment1 | - | MBLCLPDI_01682 | -
R06392: 4-isopropenyl-7-methyloxepan-2-one lactonohydrolase | H2O + (4S,7R)-4-Isopropenyl-7-methyl-2-oxo-oxepanone -> (3S)-6-Hydroxy-3-isopropenyl-heptanoate | unknownCompartment1 | - | MBLCLPDI_01682 | -
R06393: monoterpene epsilon-lactone hydrolase | H2O + (3S,6S)-6-Isopropenyl-3-methyl-2-oxo-oxepanone -> (5S)-6-Hydroxy-5-isopropenyl-2-methylhexanoate | unknownCompartment1 | - | MBLCLPDI_01682 | -